Lysine metabolism in Bacillus cereus BDRD ST24
Subsystem of AGORA2 Bacillus cereus BDRD ST24, a genome-scale metabolic model of Bacillus cereus BDRD ST24, version 2.01. It holds 16 reactions and 34 genes.

reaction | equation | compartment | EC | gene rule | PMID
ACCOALYS2: Lysine biosynthesis AAA pathway 2/AcetylCoA to Lysine | N2-Acetyl-L-aminoadipyl-delta-phosphate + NADPH => N2-Acetyl-L-aminoadipate semialdehyde + NADP+ + phosphate | cytosol | - | WP_000591710.1 or BCERE0012_RS18525 or WP_000414846.1 or BCERE0012_RS11380 | -
CELYSOR: N2-(D-1-carboxylethyl)-L-lysine:NADP+ oxidoreductase (L-lysine-forming) | H2O + Lysopine + NADP+ <=> H+ + L-lysine + NADPH + Pyruvate | cytosol | - | WP_000027263.1 or WP_000360723.1 or WP_000956248.1 or BCERE0012_RS15100 or WP_001041291.1 or BCERE0012_RS14135 or BCERE0012_RS00955 or BCERE0012_RS19900 | -
LYSAM: Lysine 2,3-aminomutase (EC 5.4.3.2) | L-lysine <=> (3S)-3,6-Diaminohexanoate | cytosol | 5.4.3.2 | WP_000902142.1 or BCERE0012_RS10755 | -
LYSDC: lysine decarboxylase | H+ + L-lysine => 1,5-Diaminopentane + CO2 | cytosol | 4.1.1.18 | WP_000084899.1 or BCERE0012_RS19060 or WP_001075300.1 | -
LYSOR: L-lysine:oxygen 6-oxidoreductase (deaminating) | H2O + L-lysine + O2 => L-allysine + Hydrogen peroxide + Ammonium | cytosol | - | BCERE0012_RS13325 | -
SACCRPOR: N6-(L-1,3-Dicarboxypropyl)-L-lysine:NAD+ oxidoreductase | H2O + NAD+ + L-saccharopinate(1-) <=> L-allysine + L-glutamate + H+ + NADH | cytosol | - | WP_000862160.1 | -
26DAPLLATi: L,L-diaminopimelate aminotransferase (irreversible) | L-glutamate + H2O + H+ + 2,3,4,5-Tetrahydrodipicolinate => LL-2,6-Diaminoheptanedioate + 2-Oxoglutarate | cytosol | - | 526974.3.4548.peg | -
DAPE: diaminopimelate epimerase | LL-2,6-Diaminoheptanedioate <=> meso-2,6-Diaminoheptanedioate | cytosol | 5.1.1.7 | WP_000361293.1 or BCERE0012_RS23740 or WP_000077399.1 | -
DAPDC: diaminopimelate decarboxylase | meso-2,6-Diaminoheptanedioate + H+ => CO2 + L-lysine | cytosol | 4.1.1.20 | 526974.3.3359_21.peg or 526974.3.3651_21.peg | -
ACEDIPIT: Acetyl-L,L-diaminopimelate aminotransferase | 2-Oxoglutarate + N6-Acetyl-LL-2,6-diaminoheptanedioate <=> N Acetyl L 2 amino 6 oxopimelate + L-glutamate | cytosol | 2.6.1.- | 526974.3.4549.peg | -
4HTHDS: 4-hydroxy-tetrahydrodipicolinate synthase | L-Aspartate 4-semialdehyde + Pyruvate <=> 4-hydroxy-tetrahydrodipicolinate + H2O + H+ | cytosol | - | 526974.3.4460.peg | -
4HTHDR: 4-hydroxy-tetrahydrodipicolinate reductase | 4-hydroxy-tetrahydrodipicolinate + H+ + NADH <=> H2O + NAD+ + 2,3,4,5-Tetrahydrodipicolinate | cytosol | - | 526974.3.2039.peg | -
DAHAM: D-2,6-Diaminohexanoic acid 5,6-aminomutase | D-lysine <=> 2,5-Diaminohexanoate | cytosol | - | WP_001011863.1 or WP_000712934.1 | -
DAPDAi: N-acetyl-L,L-diaminopimelate deacetylase irreversible | H2O + N6-Acetyl-LL-2,6-diaminoheptanedioate => LL-2,6-Diaminoheptanedioate + Acetate | cytosol | - | 526974.3.5518_17.peg | -
DLYSAT: D-Lysine:2-oxocarboxylate aminotransferase | 2-Oxocarboxylate + D-lysine <=> 6-amino-2-oxohexanoic acid + D-Amino acid + H+ | cytosol | - | WP_000648383.1 or WP_000312918.1 | -
r0396: rxn01421 | 2-oxoadipate(2-) + NAD+ + Ammonium <=> 2-aminomuconate(2-) + H2O + H+ + NADH | cytosol | - | WP_000259555.1 | -

Genes: 526974.3.4548.peg, 526974.3.2039.peg, 526974.3.4460.peg, WP_000591710.1, BCERE0012_RS18525, WP_000414846.1, BCERE0012_RS11380, 526974.3.4549.peg, WP_000027263.1, WP_000360723.1, WP_000956248.1, BCERE0012_RS15100, WP_001041291.1, BCERE0012_RS14135, BCERE0012_RS00955, BCERE0012_RS19900, WP_001011863.1, WP_000712934.1, 526974.3.5518_17.peg, 526974.3.3359_21.peg, 526974.3.3651_21.peg, WP_000361293.1, BCERE0012_RS23740, WP_000077399.1, WP_000648383.1, WP_000312918.1, WP_000902142.1, BCERE0012_RS10755, WP_000084899.1, BCERE0012_RS19060, WP_001075300.1, BCERE0012_RS13325, WP_000862160.1, WP_000259555.1